Monobactam biosynthesis in Yarrowia lipolytica
Subsystem of v4.1.2 (Halion1/dFBA-Y.lipo), a genome-scale metabolic model of Yarrowia lipolytica. It holds 3 reactions and 3 genes.

reaction | equation | compartment | EC | gene rule | PMID
y000215: aspartate kinase | ATP + L-aspartate → 4-phospho-L-aspartate + ADP | cytoplasm | 2.7.2.4 | YALI0D11704g | 9315655
y000219: aspartate-semialdehyde dehydrogenase | 4-phospho-L-aspartate + H+ + NADPH → L-aspartate 4-semialdehyde + NADP(+) + phosphate | cytoplasm | 1.2.1.11 | YALI0D13596g | 2570346
y001025: sulfate adenylyltransferase | ATP + H+ + sulphate → 5'-adenylyl sulfate + diphosphate | cytoplasm | 2.7.7.4 | YALI0B08184g | 197388

Genes: YALI0D11704g, YALI0D13596g, YALI0B08184g